A KEGG organism pathway
Organism: Achromobacter sp. PD1 (Prokaryotes > Bacteria > Betaproteobacteria > Achromobacter)
The steps and any description are KEGG's general ones. This genome's genes are matched to them by orthology.
Only part of this genome's gene assignments is listed here.

## Reaction sequence 1 (genes listed for only part of it)
1) Tetrahydrofolate <=> 5,10-Methylenetetrahydrofolate. 5,10-Methylenetetrahydrofolate + Glycine + H2O <=> Tetrahydrofolate + L-Serine (R00945, EC 2.1.2.1). Catalysed by glycine hydroxymethyltransferase: glyA (ACM1PE_32550).
2) 5,10-Methylenetetrahydrofolate <=> 5,10-Methenyltetrahydrofolate. 5,10-Methylenetetrahydrofolate + NADP+ <=> 5,10-Methenyltetrahydrofolate + NADPH (R01220, EC 1.5.1.5). Catalysed by methylenetetrahydrofolate dehydrogenase (NADP+) / methenyltetrahydrofolate cyclohydrolase: folD (ACM1PE_09695).
3) 5,10-Methenyltetrahydrofolate <=> 10-Formyltetrahydrofolate. 5,10-Methenyltetrahydrofolate + H2O <=> 10-Formyltetrahydrofolate + H+ (R01655, EC 3.5.4.9). Catalysed by methylenetetrahydrofolate dehydrogenase (NADP+) / methenyltetrahydrofolate cyclohydrolase: folD.
4) 10-Formyltetrahydrofolate <=> Tetrahydrofolate. Reaction R00943.

## Reaction sequence 2 (genes listed for only part of it)
1) L-Methionine => S-Adenosyl-L-methionine. Orthophosphate + Diphosphate + S-Adenosyl-L-methionine <=> ATP + L-Methionine + H2O (R00177, EC 2.5.1.6). Catalysed by S-adenosylmethionine synthetase: metK (ACM1PE_30215).
2) S-Adenosyl-L-methionine => S-Adenosyl-L-homocysteine. Reaction R04858.
3) S-Adenosyl-L-homocysteine => L-Homocysteine. S-Adenosyl-L-homocysteine + H2O <=> Adenosine + L-Homocysteine (R00192, EC 3.13.2.1). Catalysed by adenosylhomocysteinase: ahcY (ACM1PE_30270).
4) L-Serine + L-Homocysteine => L-Cystathionine. Reaction R01290.

## Further reactions
5-Methyltetrahydrofolate <=> Tetrahydrofolate. 5-Methyltetrahydrofolate + L-Homocysteine <=> Tetrahydrofolate + L-Methionine (R00946, EC 2.1.1.13). Catalysed by 5-methyltetrahydrofolate--homocysteine methyltransferase: metH (ACM1PE_26445).
Tetrahydrofolate <=> 5,10-Methylenetetrahydrofolate. [Protein]-S8-aminomethyldihydrolipoyllysine + Tetrahydrofolate <=> Dihydrolipoylprotein + 5,10-Methylenetetrahydrofolate + Ammonia (R04125, EC 2.1.2.10). Catalysed by glycine cleavage system T protein (aminomethyltransferase): gcvT (ACM1PE_23925).
5,10-Methylenetetrahydrofolate <=> Dihydrofolate. dUMP + 5,10-Methylenetetrahydrofolate <=> Dihydrofolate + dTMP (R02101, EC 2.1.1.45). Catalysed by thymidylate synthase: ACM1PE_23845.
5,10-Methylenetetrahydrofolate => 5-Methyltetrahydrofolate. 5-Methyltetrahydrofolate + NAD+ <=> 5,10-Methylenetetrahydrofolate + NADH + H+ (R07168, EC 1.5.1.54). Catalysed by methylenetetrahydrofolate reductase (NADH): metF (ACM1PE_30280).
5,10-Methenyltetrahydrofolate => Folinic acid. Folinic acid <=> 5,10-Methenyltetrahydrofolate + H2O (R02300, EC 2.1.2.10). Catalysed by glycine cleavage system T protein (aminomethyltransferase): gcvT.
10-Formyltetrahydrofolate => Tetrahydrofolate. 10-Formyltetrahydrofolate + H2O <=> Formate + Tetrahydrofolate (R00944, EC 3.5.1.10). Catalysed by formyltetrahydrofolate deformylase: purU (ACM1PE_00950).
10-Formyltetrahydrofolate <=> Tetrahydrofolate. 10-Formyltetrahydrofolate + 1-(5'-Phosphoribosyl)-5-amino-4-imidazolecarboxamide <=> Tetrahydrofolate + 1-(5'-Phosphoribosyl)-5-formamido-4-imidazolecarboxamide (R04560, EC 2.1.2.3). Catalysed by phosphoribosylaminoimidazolecarboxamide formyltransferase / IMP cyclohydrolase: purH (ACM1PE_01270).

## Other genes on the map
gcvH (ACM1PE_23920): glycine cleavage system H protein [K02437]

Name of this pathway: One carbon pool by folate - Achromobacter sp. PD1
KEGG pathway acpd00670
Class: Metabolism > Metabolism of cofactors and vitamins
